Membrane Lipid Metabolism in Bacillus subtilis subsp. subtilis str. 168
Subsystem of rh2_transposed_filled_constrained (YahyaFarooqi/AntiGEM), a genome-scale metabolic model of Bacillus subtilis subsp. subtilis str. 168. It holds 17 reactions and 10 genes.
The model file names no subsystems; reactions are grouped by the subsystem or pathway that their identifiers have in BiGG, VMH, KEGG or MetaCyc, so a group may be only a fragment of its pathway.

- Acetyl-CoA + Butanoyl-CoA -> 3-Oxohexanoyl-CoA + CoA in the cytosol. Acetyl-CoA C-acyltransferase (butanoyl-CoA) (r) (EC 2.3.1.9, 2.3.1.16), encoded by fadA [BSU32830].
- 3-Oxohexanoyl-CoA + H+ + NADH -> (S)-3-Hydroxyhexanoyl-CoA + NAD+ in the cytosol. 3-hydroxyacyl-CoA dehydrogenase (3-oxohexanoyl-CoA) (EC 1.1.1.35, 1.1.1.211), encoded by fadN [BSU32840].
- (S)-3-Hydroxyhexanoyl-CoA -> H2O + Trans-Hex-2-enoyl-CoA in the cytosol. 3-hydroxyacyl-CoA dehydratase (3-hydroxyhexanoyl-CoA) (EC 4.2.1.17, 4.2.1.74), encoded by fadB [BSU28540] or ldeF [BSU18220].
- Acetyl-CoA + Hexanoyl-CoA (n-C6:0CoA) -> 3-Oxooctanoyl-CoA + CoA in the cytosol. Acetyl-CoA C-acyltransferase (hexanoyl-CoA) (r) (EC 2.3.1.9), encoded by fadA [BSU32830].
- 3-Oxooctanoyl-CoA + H+ + NADH -> (S)-3-Hydroxyoctanoyl-CoA + NAD+ in the cytosol. 3-hydroxyacyl-CoA dehydrogenase (3-oxooctanoyl-CoA) (EC 1.1.1.35, 1.1.1.211), encoded by fadN [BSU32840].
- (S)-3-Hydroxyoctanoyl-CoA -> H2O + Trans-Oct-2-enoyl-CoA in the cytosol. 3-hydroxyacyl-CoA dehydratase (3-hydroxyoctanoyl-CoA) (EC 4.2.1.17, 4.2.1.74), encoded by ldeF [BSU18220] or fadB [BSU28540].
- Acetyl-CoA + Octanoyl-CoA (n-C8:0CoA) -> 3-Oxodecanoyl-CoA + CoA in the cytosol. Acetyl-CoA C-acyltransferase (octanoyl-CoA) (r) (EC 2.3.1.9, 2.3.1.16), encoded by fadA [BSU32830].
- 3-Oxodecanoyl-CoA + H+ + NADH -> (S)-3-Hydroxydecanoyl-CoA + NAD+ in the cytosol. 3-hydroxyacyl-CoA dehydrogenase (3-oxodecanoyl-CoA) (EC 1.1.1.35, 1.1.1.211), encoded by fadN [BSU32840].
- (S)-3-Hydroxydecanoyl-CoA -> Trans-Dec-2-enoyl-CoA + H2O in the cytosol. 3-hydroxyacyl-CoA dehydratase (3-hydroxydecanoyl-CoA) (EC 4.2.1.17, 4.2.1.74), encoded by ldeF [BSU18220] or fadB [BSU28540].
- Acetyl-CoA + Tetradecanoyl-CoA (n-C14:0CoA) -> 3-Oxohexadecanoyl-CoA + CoA in the cytosol. Acetyl-CoA C-acyltransferase (tetradecanoyl-CoA) (r) (EC 2.3.1.9, 2.3.1.16, 2.3.1.155), encoded by fadA [BSU32830].
- 3-Oxohexadecanoyl-CoA + H+ + NADH -> (S)-3-Hydroxyhexadecanoyl-CoA + NAD+ in the cytosol. 3-hydroxyacyl-CoA dehydrogenase (3-oxohexadecanoyl-CoA) (EC 1.1.1.35, 1.1.1.211), encoded by fadN [BSU32840].
- (S)-3-Hydroxyhexadecanoyl-CoA -> H2O + Trans-Hexadec-2-enoyl-CoA in the cytosol. 3-hydroxyacyl-CoA dehydratase (3-hydroxyhexadecanoyl-CoA) (EC 4.2.1.17, 4.2.1.74), encoded by ldeF [BSU18220] or fadB [BSU28540].
- 2 Acetyl-CoA -> Acetoacetyl-CoA + CoA in the cytosol. Acetyl-CoA C-acetyltransferase (EC 2.3.1.9), encoded by mmgA [BSU24170].
- Acetyl-CoA + ATP + Bicarbonate -> ADP + H+ + Malonyl CoA + Phosphate in the cytosol. Acetyl-CoA carboxylase (EC 6.4.1.2), encoded by accA [BSU29200] and accD [BSU29210] and accB [BSU24350] and accC [BSU24340] and birA [BSU22440].
- 3-Oxododecanoyl-CoA + H+ + NADH -> (S)-3-Hydroxydodecanoyl-CoA + NAD+ in the cytosol. 3-hydroxyacyl-CoA dehydrogenase (3-oxododecanoyl-CoA) (EC 1.1.1.35, 1.1.1.211), encoded by fadN [BSU32840].
- 3-Oxotetradecanoyl-CoA + H+ + NADH -> (S)-3-Hydroxytetradecanoyl-CoA + NAD+ in the cytosol. 3-hydroxyacyl-CoA dehydrogenase (3-oxotetradecanoyl-CoA) (EC 1.1.1.35, 1.1.1.211), encoded by fadN [BSU32840].
- (S)-3-Hydroxytetradecanoyl-CoA -> H2O + Trans-Tetradec-2-enoyl-CoA in the cytosol. 3-hydroxyacyl-CoA dehydratase (3-hydroxytetradecanoyl-CoA) (EC 4.2.1.17, 4.2.1.74), encoded by ldeF [BSU18220] or fadB [BSU28540].

Genes: fadA, mmgA, accA, accD, accB, accC, birA, fadN, fadB, ldeF